rk_A_aegypti (natJimenez/eukaryo_methods): Phenylalanine metabolism
Organism: an organism or community that the file does not name
10 reactions and 55 genes.
The model file names no subsystems; reactions are grouped by the subsystem or pathway that their identifiers have in BiGG, VMH, KEGG or MetaCyc, so a group may be only a fragment of its pathway.

reaction | equation | compartment | EC | gene rule | PMID
MNXR126234: L-Phenylalanine:2-oxoglutarate aminotransferase | 2-Oxoglutarate + L-Phenylalanine <-> L-Glutamate + Phenylpyruvate | system | 2.6.1.1, 2.6.1.5, 2.6.1.9, 2.6.1.57 | XP_001655159.1 or XP_001662725.1 or XP_001653614.2 | -
MNXR103121: Phenylpyruvate:oxygen oxidoreductase (hydroxylating,decarboxylating) | Oxygen + Phenylpyruvate <-> CO2 + 2-Hydroxyphenylacetate | system | 1.13.11.27 | XP_001649088.2 | -
MNXR102650: L-phenylalanine carboxy-lyase (phenylethylamine-forming) | L-Phenylalanine <-> CO2 + Phenethylamine | system | 4.1.1.28, 4.1.1.53 | XP_021702972.1 or XP_001648263.1 or XP_001648264.1 or XP_021702105.1 or XP_001656851.2 or XP_021702102.1 or XP_021702103.1 or XP_001656857.2 or XP_021695640.1 or XP_021695642.1 or XP_021695643.1 or XP_001661057.2 | -
MNXR102461: Phenethylamine:oxygen oxidoreductase (deaminating) | H2O + Oxygen + Phenethylamine <-> Ammonia + Hydrogen peroxide + Phenylacetaldehyde | system | 1.4.3.4, 1.4.3.21 | XP_001647961.1 or XP_021709562.1 | -
MNXR152946: Phenylacetaldehyde:NAD+ oxidoreductase | H2O + NAD+ + Phenylacetaldehyde <-> NADH + H+ + Phenylacetic acid | system | 1.2.1.5, 1.2.1.39 | XP_021699427.1 or XP_021699431.1 or XP_021699439.1 or XP_001655925.2 or XP_021699428.1 or XP_021699426.1 or XP_021699432.1 or XP_021699430.1 or XP_021699425.1 or XP_021699429.1 or XP_021699433.1 or XP_001655923.3 or XP_021699438.1 or XP_021699440.1 or XP_001655922.3 or XP_021699435.1 or XP_021699436.1 or XP_021699437.1 or XP_021699434.1 | -
MNXR152944: Aldehyde:NADP+ oxidoreductase | H2O + NADP+ + Phenylacetaldehyde <-> NADPH + H+ + Phenylacetic acid | system | 1.2.1.5 | XP_021699427.1 or XP_021699431.1 or XP_021699439.1 or XP_001655925.2 or XP_021699428.1 or XP_021699426.1 or XP_021699432.1 or XP_021699430.1 or XP_021699425.1 or XP_021699429.1 or XP_021699433.1 or XP_001655923.3 or XP_021699438.1 or XP_021699440.1 or XP_001655922.3 or XP_021699435.1 or XP_021699436.1 or XP_021699437.1 or XP_021699434.1 | -
MNXR95813: 2-phenylacetamide amidohydrolase | H2O + 2-Phenylacetamide <-> Ammonia + Phenylacetic acid | system | 3.5.1.4 | XP_001650937.1 or XP_021711710.1 or XP_001658184.1 or XP_021701330.1 or XP_021701331.1 or XP_001648552.1 or XP_001651825.1 or XP_021704990.1 or XP_021704991.1 or XP_021704992.1 | -
MNXR152297: L-Phenylalanine,tetrahydrobiopterin:oxygen oxidoreductase (4-hydroxylating) | Oxygen + L-Phenylalanine + Tetrahydrobiopterin <-> H2O + L-Tyrosine + Dihydrobiopterin | system | 1.14.16.1 | XP_021695534.1 or XP_011493674.1 or XP_021712507.1 | -
MNXR152450: (3S)-3-hydroxyacyl-CoA hydro-lyase | H2O + 5-Carboxy-2-pentenoyl-CoA <-> (3S)-3-Hydroxyadipyl-CoA | system | 4.2.1.17 | XP_001654258.2 or XP_001648219.1 | -
MNXR100555: (S)-3-hydroxyacyl-CoA:NAD+ oxidoreductase | NAD+ + (3S)-3-Hydroxyadipyl-CoA <-> NADH + H+ + 3-Oxoadipyl-CoA | system | 1.1.1.35, 1.1.1.157 | XP_001655993.1 or XP_021709292.1 or XP_001655994.2 | -

Genes: XP_001655159.1, XP_001662725.1, XP_001653614.2, XP_021702972.1, XP_001648263.1, XP_001648264.1, XP_021702105.1, XP_001656851.2, XP_021702102.1, XP_021702103.1, XP_001656857.2, XP_021695640.1, XP_021695642.1, XP_021695643.1, XP_001661057.2, XP_001649088.2, XP_021695534.1, XP_011493674.1, XP_021712507.1, XP_021699427.1, XP_021699431.1, XP_021699439.1, XP_001655925.2, XP_021699428.1, XP_021699426.1, XP_021699432.1, XP_021699430.1, XP_021699425.1, XP_021699429.1, XP_021699433.1, XP_001655923.3, XP_021699438.1, XP_021699440.1, XP_001655922.3, XP_021699435.1, XP_021699436.1, XP_021699437.1, XP_021699434.1, XP_001650937.1, XP_021711710.1, XP_001658184.1, XP_021701330.1, XP_021701331.1, XP_001648552.1, XP_001651825.1, XP_021704990.1, XP_021704991.1, XP_021704992.1, XP_001647961.1, XP_021709562.1, XP_001655993.1, XP_021709292.1, XP_001655994.2, XP_001654258.2, XP_001648219.1